SRR9220405.asm1 (Gibbons-Lab/2021_microbiome_course_data): Respiratory chain
Organism: an organism or community that the file does not name
3 reactions and 11 genes.
The model file names no subsystems; reactions are grouped by the subsystem or pathway that their identifiers have in BiGG, VMH, KEGG or MetaCyc, so a group may be only a fragment of its pathway.

reaction | equation | compartment | EC | gene rule | PMID
HYDA1 | Hydrogen [extracellular space] + 2 H+ [cytosol] + Menaquinone 6 [cytosol] -> 2 H+ [extracellular space] + Menaquinol 6 [cytosol] | several | - | k141_145_93 and k141_145_95 and k141_145_96 | -
NADPHQR | H+ + Menaquinone 6 + NADPH -> Menaquinol 6 + NADP+ | cytosol | - | k141_184_21 | -
NDH_1: NDH 1 | 3 H+ [cytosol] + Menaquinone 6 [cytosol] + NADPH [cytosol] -> 2 H+ [extracellular space] + Menaquinol 6 [cytosol] + NADP+ [cytosol] | several | - | k141_14_102 and k141_14_106 and k141_14_107 and k141_14_108 and k141_14_96 and k141_14_97 and k141_14_98 | -